2-Oxocarboxylic acid metabolism - Peteryoungia desertarenae
KEGG pathway pdes01210
Organism: Peteryoungia desertarenae (Prokaryotes > Bacteria > Alphaproteobacteria > Peteryoungia)
Genes are placed on KEGG's reference pathway by orthology. The organism may not use every step.
Only part of this genome's gene assignments is listed here.
Class: Pathway map

2-Oxocarboxylic acids, also called 2-oxo acids and alpha-keto acids, are the most elementary set of metabolites that includes pyruvate (2-oxopropanoate), 2-oxobutanoate, oxaloacetate (2-oxosuccinate) and 2-oxoglutarate. This diagram illustrates the architecture of chain extension and modification reaction modules for 2-oxocarboxylic acids. The chain extension module RM001 is a tricarboxylic pathway where acetyl-CoA derived carbon is used to extend the chain length by one. The chain modification modules RM002 (including RM032) and RM033, together with a reductive amination step (RC00006 or RC00036), generate basic and branched-chain amino acids, respectively. The modification module RM030 is used in the biosynthesis of glucosinolates, a class of plant secondary metabolites, for conversion to oxime followed by addition of thio-glucose moiety. Furthermore, the chain extension from 2-oxoadipate to 2-oxosuberate is followed by coenzyme B biosynthesis in methonogenic archaea.

## Valine/isoleucine biosynthesis, pyruvate => valine / 2-oxobutanoate => isoleucine (module M00019, complete in this genome)
1) Pyruvate => (S)-2-Acetolactate. (S)-2-Acetolactate + CO2 <=> 2 Pyruvate (R00226, EC 2.2.1.6). Catalysed by acetolactate synthase I/II/III large subunit: FE840_015265, FE840_015715, FE840_019065; acetolactate synthase I/III small subunit: ilvN (FE840_015260).
2) (S)-2-Acetolactate <=> 3-Hydroxy-3-methyl-2-oxobutanoic acid (R05071, EC 1.1.1.86). Catalysed by ketol-acid reductoisomerase: ilvC (FE840_015195).
3) 3-Hydroxy-3-methyl-2-oxobutanoic acid => (R)-2,3-Dihydroxy-3-methylbutanoate. (R)-2,3-Dihydroxy-3-methylbutanoate + NADP+ <=> 3-Hydroxy-3-methyl-2-oxobutanoic acid + NADPH + H+ (R04440, EC 1.1.1.86). Catalysed by ketol-acid reductoisomerase: ilvC.
  Alternative to steps 2-3: (S)-2-Acetolactate => (R)-2,3-Dihydroxy-3-methylbutanoate. (R)-2,3-Dihydroxy-3-methylbutanoate + NADP+ <=> (S)-2-Acetolactate + NADPH + H+ (R04439, EC 1.1.1.86). Catalysed by ketol-acid reductoisomerase: ilvC.
4) (R)-2,3-Dihydroxy-3-methylbutanoate => 3-Methyl-2-oxobutanoic acid. (R)-2,3-Dihydroxy-3-methylbutanoate <=> 3-Methyl-2-oxobutanoic acid + H2O (R04441, EC 4.2.1.9). Catalysed by dihydroxy-acid dehydratase: FE840_002495, ilvD (FE840_012185).
5) 3-Methyl-2-oxobutanoic acid <=> L-Valine. L-Valine + 2-Oxoglutarate <=> 3-Methyl-2-oxobutanoic acid + L-Glutamate (R01214, EC 2.6.1.42). Catalysed by branched-chain amino acid aminotransferase: FE840_007640, FE840_008545.
6) New starting compound: 2-Oxobutanoate => (S)-2-Aceto-2-hydroxybutanoate. Pyruvate + 2-Oxobutanoate <=> (S)-2-Aceto-2-hydroxybutanoate + CO2 (R08648, EC 2.2.1.6). Catalysed by acetolactate synthase I/II/III large subunit: FE840_015265, FE840_015715, FE840_019065; acetolactate synthase I/III small subunit: ilvN.
7) (S)-2-Aceto-2-hydroxybutanoate <=> (R)-3-Hydroxy-3-methyl-2-oxopentanoate (R05069, EC 1.1.1.86). Catalysed by ketol-acid reductoisomerase: ilvC.
8) (R)-3-Hydroxy-3-methyl-2-oxopentanoate => (R)-2,3-Dihydroxy-3-methylpentanoate. (R)-2,3-Dihydroxy-3-methylpentanoate + NADP+ <=> (R)-3-Hydroxy-3-methyl-2-oxopentanoate + NADPH + H+ (R05068, EC 1.1.1.86). Catalysed by ketol-acid reductoisomerase: ilvC.
9) (R)-2,3-Dihydroxy-3-methylpentanoate => (S)-3-Methyl-2-oxopentanoic acid. (R)-2,3-Dihydroxy-3-methylpentanoate <=> (S)-3-Methyl-2-oxopentanoic acid + H2O (R05070, EC 4.2.1.9). Catalysed by dihydroxy-acid dehydratase: FE840_002495, ilvD.
10) (S)-3-Methyl-2-oxopentanoic acid <=> L-Isoleucine. L-Isoleucine + 2-Oxoglutarate <=> (S)-3-Methyl-2-oxopentanoic acid + L-Glutamate (R02199, EC 2.6.1.42). Catalysed by branched-chain amino acid aminotransferase: FE840_007640, FE840_008545.

## Citrate cycle, first carbon oxidation, oxaloacetate => 2-oxoglutarate (module M00010, complete in this genome)
1) Oxaloacetate + Acetyl-CoA => Citrate. Citrate + CoA <=> Acetyl-CoA + H2O + Oxaloacetate (R00351, EC 2.3.3.1). Catalysed by citrate synthase: gltA (FE840_013055).
2) Citrate => Isocitrate. Citrate <=> cis-Aconitate + H2O (R01325, EC 4.2.1.3). Catalysed by aconitate hydratase: acnA (FE840_004255). Then: Isocitrate <=> cis-Aconitate + H2O (R01900, EC 4.2.1.3). Catalysed by aconitate hydratase: acnA. Alternatively: Citrate <=> Isocitrate (R01324, EC 4.2.1.3). Catalysed by aconitate hydratase: acnA.
3) Isocitrate => 2-Oxoglutarate. Isocitrate + NADP+ <=> Oxalosuccinate + NADPH + H+ (R01899, EC 1.1.1.42). Catalysed by isocitrate dehydrogenase: FE840_014730. Then: Oxalosuccinate <=> 2-Oxoglutarate + CO2 (R00268, EC 1.1.1.42). Catalysed by isocitrate dehydrogenase: FE840_014730. Alternatively: Isocitrate + NADP+ <=> 2-Oxoglutarate + CO2 + NADPH + H+ (R00267, EC 1.1.1.42). Catalysed by isocitrate dehydrogenase: FE840_014730.

## Ornithine biosynthesis, glutamate => ornithine (module M00028, complete in this genome)
1) L-Glutamate => N-Acetyl-L-glutamate. Acetyl-CoA + L-Glutamate <=> CoA + N-Acetyl-L-glutamate (R00259, EC 2.3.1.1). Catalysed by glutamate N-acetyltransferase / amino-acid N-acetyltransferase: argJ (FE840_002730).
2) N-Acetyl-L-glutamate => N-Acetyl-L-glutamate 5-phosphate. ATP + N-Acetyl-L-glutamate <=> ADP + N-Acetyl-L-glutamate 5-phosphate (R02649, EC 2.7.2.8). Catalysed by acetylglutamate kinase: argB (FE840_006595).
3) N-Acetyl-L-glutamate 5-phosphate => N-Acetyl-L-glutamate 5-semialdehyde. N-Acetyl-L-glutamate 5-semialdehyde + Orthophosphate + NADP+ <=> N-Acetyl-L-glutamate 5-phosphate + NADPH + H+ (R03443, EC 1.2.1.38). Catalysed by N-acetyl-gamma-glutamyl-phosphate reductase: argC (FE840_011300).
4) N-Acetyl-L-glutamate 5-semialdehyde => N-Acetylornithine. N-Acetylornithine + 2-Oxoglutarate <=> N-Acetyl-L-glutamate 5-semialdehyde + L-Glutamate (R02283, EC 2.6.1.11). Catalysed by acetylornithine/N-succinyldiaminopimelate aminotransferase: FE840_006835.
5) N-Acetylornithine => L-Ornithine. N-Acetylornithine + L-Glutamate <=> L-Ornithine + N-Acetyl-L-glutamate (R02282, EC 2.3.1.35). Catalysed by glutamate N-acetyltransferase / amino-acid N-acetyltransferase: argJ.

## Leucine biosynthesis, 2-oxoisovalerate => 2-oxoisocaproate (module M00432, complete in this genome)
1) 3-Methyl-2-oxobutanoic acid + Acetyl-CoA => alpha-Isopropylmalate. alpha-Isopropylmalate + CoA <=> Acetyl-CoA + 3-Methyl-2-oxobutanoic acid + H2O (R01213, EC 2.3.3.13). Catalysed by 2-isopropylmalate synthase: FE840_010725, leuA (FE840_016470).
2) alpha-Isopropylmalate => (2R,3S)-3-Isopropylmalate. alpha-Isopropylmalate <=> 2-Isopropylmaleate + H2O (R03968, EC 4.2.1.33). Catalysed by 3-isopropylmalate/(R)-2-methylmalate dehydratase large subunit: leuC (FE840_004125); 3-isopropylmalate/(R)-2-methylmalate dehydratase small subunit: leuD (FE840_003970). Then: (2R,3S)-3-Isopropylmalate <=> 2-Isopropylmaleate + H2O (R04001, EC 4.2.1.33). Catalysed by 3-isopropylmalate/(R)-2-methylmalate dehydratase large subunit: leuC; 3-isopropylmalate/(R)-2-methylmalate dehydratase small subunit: leuD.
3) (2R,3S)-3-Isopropylmalate => 4-Methyl-2-oxopentanoate. (2R,3S)-3-Isopropylmalate + NAD+ <=> (2S)-2-Isopropyl-3-oxosuccinate + NADH + H+ (R04426, EC 1.1.1.85). Catalysed by 3-isopropylmalate dehydrogenase: leuB (FE840_003980). Then: 4-Methyl-2-oxopentanoate + CO2 <=> (2S)-2-Isopropyl-3-oxosuccinate (R01652). Non-enzymatic.

## Isoleucine biosynthesis, pyruvate => 2-oxobutanoate (module M00535, partly present)
1) Pyruvate => (R)-2-Methylmalate. Reaction R07399.
2) (R)-2-Methylmalate => 2-Methylmaleate. (R)-2-Methylmalate <=> 2-Methylmaleate + H2O (R03896, EC 4.2.1.35). Catalysed by 3-isopropylmalate/(R)-2-methylmalate dehydratase large subunit: leuC; 3-isopropylmalate/(R)-2-methylmalate dehydratase small subunit: leuD.
3) 2-Methylmaleate => D-erythro-3-Methylmalate. 2-Methylmaleate + H2O <=> D-erythro-3-Methylmalate (R03898, EC 4.2.1.35). Catalysed by 3-isopropylmalate/(R)-2-methylmalate dehydratase large subunit: leuC; 3-isopropylmalate/(R)-2-methylmalate dehydratase small subunit: leuD.
4) D-erythro-3-Methylmalate => 2-Oxobutanoate. 2-Oxobutanoate + CO2 + NADH + H+ <=> D-erythro-3-Methylmalate + NAD+ (R00994, EC 1.1.1.85). Catalysed by 3-isopropylmalate dehydrogenase: leuB.

## Further reactions
  L-Aspartate => 4-Phospho-L-aspartate. ATP + L-Aspartate <=> ADP + 4-Phospho-L-aspartate (R00480, EC 2.7.2.4). Catalysed by aspartate kinase: FE840_002665.
  4-Phospho-L-aspartate => L-Aspartate 4-semialdehyde. L-Aspartate 4-semialdehyde + Orthophosphate + NADP+ <=> 4-Phospho-L-aspartate + NADPH + H+ (R02291, EC 1.2.1.11). Catalysed by aspartate-semialdehyde dehydrogenase: FE840_004325.
  Links 2-Oxoglutarate + L-Phenylalanine and L-Glutamate + Phenylpyruvate. L-Phenylalanine + 2-Oxoglutarate <=> Phenylpyruvate + L-Glutamate (R00694, EC 2.6.1.1). Catalysed by aspartate aminotransferase: FE840_016070.
  Links 2-Oxoglutarate + L-Tyrosine and L-Glutamate + 3-(4-Hydroxyphenyl)pyruvate. L-Tyrosine + 2-Oxoglutarate <=> 3-(4-Hydroxyphenyl)pyruvate + L-Glutamate (R00734, EC 2.6.1.1). Catalysed by aspartate aminotransferase: FE840_016070.
  2-Oxoglutarate => Succinyl-CoA. 2-Oxoglutarate + CoA + NAD+ <=> Succinyl-CoA + CO2 + NADH + H+ (R08549, EC 1.2.1.105). Catalysed by 2-oxoglutarate dehydrogenase E1 component: FE840_003320; dihydrolipoyl dehydrogenase: FE840_003300, lpdA (FE840_013125), lpdA (FE840_020290); 2-oxoglutarate dehydrogenase E2 component (dihydrolipoamide succinyltransferase): odhB (FE840_003315).
  2-Oxoadipate => Glutaryl-CoA. 2-Oxoadipate + CoA + NAD+ <=> Glutaryl-CoA + CO2 + NADH + H+ (R01933, EC 1.2.1.-). Catalysed by dihydrolipoyl dehydrogenase: FE840_003300, lpdA; 2-oxoglutarate dehydrogenase E2 component (dihydrolipoamide succinyltransferase): odhB.
  Pyruvate => Acetyl-CoA. Pyruvate + CoA + NAD+ <=> Acetyl-CoA + CO2 + NADH + H+ (R00209, EC 1.2.1.104). Catalysed by pyruvate dehydrogenase E1 component subunit alpha: pdhA (FE840_013095); pyruvate dehydrogenase E1 component subunit beta: FE840_013100; dihydrolipoyl dehydrogenase: FE840_003300, lpdA; pyruvate dehydrogenase E2 component (dihydrolipoyllysine-residue acetyltransferase): FE840_013105.
  3-Methyl-2-oxobutanoic acid => 2-Methylpropanoyl-CoA. 3-Methyl-2-oxobutanoic acid + CoA + NAD+ <=> 2-Methylpropanoyl-CoA + CO2 + NADH + H+ (R01210, EC 1.2.1.25). Catalysed by 2-oxoisovalerate dehydrogenase E1 component subunit alpha: FE840_020305; 2-oxoisovalerate dehydrogenase E1 component subunit beta: FE840_020300; dihydrolipoyl dehydrogenase: FE840_003300, lpdA; 2-oxoisovalerate dehydrogenase E2 component (dihydrolipoyl transacylase): FE840_020295.
  2-Oxobutanoate <=> (S)-2-Aminobutanoate. (S)-2-Aminobutanoate + 2-Oxoglutarate <=> 2-Oxobutanoate + L-Glutamate (R10991, EC 2.6.1.42). Catalysed by branched-chain amino acid aminotransferase: FE840_007640, FE840_008545.
  (S)-3-Methyl-2-oxopentanoic acid => (S)-2-Methylbutanoyl-CoA. (S)-3-Methyl-2-oxopentanoic acid + CoA + NAD+ <=> (S)-2-Methylbutanoyl-CoA + CO2 + NADH + H+ (R03171, EC 1.2.1.25). Catalysed by 2-oxoisovalerate dehydrogenase E1 component subunit alpha: FE840_020305; 2-oxoisovalerate dehydrogenase E1 component subunit beta: FE840_020300; dihydrolipoyl dehydrogenase: FE840_003300, lpdA; 2-oxoisovalerate dehydrogenase E2 component (dihydrolipoyl transacylase): FE840_020295.
  Oxaloacetate <=> L-Aspartate. L-Aspartate + 2-Oxoglutarate <=> Oxaloacetate + L-Glutamate (R00355, EC 2.6.1.1). Catalysed by aspartate aminotransferase: FE840_016070.
  alpha-Isopropylmalate => (2R,3S)-3-Isopropylmalate. (2R,3S)-3-Isopropylmalate <=> alpha-Isopropylmalate (R10170, EC 4.2.1.33). Catalysed by 3-isopropylmalate/(R)-2-methylmalate dehydratase large subunit: leuC; 3-isopropylmalate/(R)-2-methylmalate dehydratase small subunit: leuD.
  (2R,3S)-3-Isopropylmalate => 4-Methyl-2-oxopentanoate. (2R,3S)-3-Isopropylmalate + NAD+ <=> 4-Methyl-2-oxopentanoate + CO2 + NADH + H+ (R10052, EC 1.1.1.85). Catalysed by 3-isopropylmalate dehydrogenase: leuB.
  4-Methyl-2-oxopentanoate <=> L-Leucine. L-Leucine + 2-Oxoglutarate <=> 4-Methyl-2-oxopentanoate + L-Glutamate (R01090, EC 2.6.1.42). Catalysed by branched-chain amino acid aminotransferase: FE840_007640, FE840_008545.
  4-Methyl-2-oxopentanoate => 3-Methylbutanoyl-CoA. 4-Methyl-2-oxopentanoate + CoA + NAD+ <=> 3-Methylbutanoyl-CoA + CO2 + NADH + H+ (R01651, EC 1.2.1.25). Catalysed by 2-oxoisovalerate dehydrogenase E1 component subunit alpha: FE840_020305; 2-oxoisovalerate dehydrogenase E1 component subunit beta: FE840_020300; dihydrolipoyl dehydrogenase: FE840_003300, lpdA; 2-oxoisovalerate dehydrogenase E2 component (dihydrolipoyl transacylase): FE840_020295.
  2-(2'-Methylthio)ethylmalic acid <=> 3-(2'-Methylthio)ethylmalic acid (R08620, EC 4.2.1.170). Catalysed by 3-isopropylmalate/(R)-2-methylmalate dehydratase large subunit: leuC.
  Links 2-Oxo-5-methylthiopentanoic acid and Homomethionine. 2-Oxo-5-methylthiopentanoic acid + L-Amino acid <=> Homomethionine + 2-Oxo acid (R08622, EC 2.6.1.-). Catalysed by branched-chain amino acid aminotransferase: FE840_007640, FE840_008545.
  2-(3'-Methylthio)propylmalic acid <=> 3-(3'-Methylthio)propylmalic acid (R08624, EC 4.2.1.170). Catalysed by 3-isopropylmalate/(R)-2-methylmalate dehydratase large subunit: leuC.
  Links 2-Oxo-6-methylthiohexanoic acid and Dihomomethionine. 2-Oxo-6-methylthiohexanoic acid + L-Amino acid <=> Dihomomethionine + 2-Oxo acid (R08626, EC 2.6.1.-). Catalysed by branched-chain amino acid aminotransferase: FE840_007640, FE840_008545.
  2-(4'-Methylthio)butylmalic acid <=> 3-(4'-Methylthio)butylmalic acid (R08628, EC 4.2.1.170). Catalysed by 3-isopropylmalate/(R)-2-methylmalate dehydratase large subunit: leuC.
  2-(5'-Methylthio)pentylmalic acid <=> 3-(5'-Methylthio)pentylmalic acid (R08634, EC 4.2.1.170). Catalysed by 3-isopropylmalate/(R)-2-methylmalate dehydratase large subunit: leuC.
  2-(6'-Methylthio)hexylmalic acid <=> 3-(6'-Methylthio)hexylmalic acid (R08641, EC 4.2.1.170). Catalysed by 3-isopropylmalate/(R)-2-methylmalate dehydratase large subunit: leuC.
  2-(7'-Methylthio)heptylmalic acid <=> 3-(7'-Methylthio)heptylmalic acid (R08645, EC 4.2.1.170). Catalysed by 3-isopropylmalate/(R)-2-methylmalate dehydratase large subunit: leuC.

## Modules complete in this genome
  Valine/isoleucine biosynthesis, pyruvate => valine / 2-oxobutanoate => isoleucine (M00019)
  Ornithine biosynthesis, glutamate => ornithine (M00028)
  Citrate cycle, first carbon oxidation, oxaloacetate => 2-oxoglutarate (M00010)
  Citrate cycle, second carbon oxidation, 2-oxoglutarate => oxaloacetate (M00011)
  Leucine biosynthesis, 2-oxoisovalerate => 2-oxoisocaproate (M00432)
  Pyruvate oxidation, pyruvate => acetyl-CoA (M00307)
